tarmodelcandida_based on seq (hongzhonglu/AlphaGEM): Vitamin b6 metabolism
Organism: an organism or community that the file does not name
11 reactions and 6 genes.

- 4-(phosphonooxy)-L-threonine + H2O → 4-hydroxy-L-threonine + phosphate in the cytosol. 4-hydroxy-L-threonine synthase (EC 4.2.3.1), encoded by A0A1D8PNG9. PMID 8082795.
- oxygen + pyridoxine → hydrogen peroxide + pyridoxal in the cytosol. pyridoxine oxidase (EC 1.4.3.5), encoded by A0A1D8PSU2.
- ammonium + 2 H2O + 0.5 oxygen + pyridoxal → 2 hydrogen peroxide + pyridoxamine in the cytosol. pyridoxal oxidase (EC 1.4.3.5), encoded by A0A1D8PSU2.
- ATP + pyridoxamine → ADP + H+ + pyridoxamine 5'-phosphate in the cytosol. pyridoxamine kinase, encoded by A0A1D8PPQ5.
- H2O + oxygen + pyridoxamine 5'-phosphate → ammonium + hydrogen peroxide + pyridoxal 5'-phosphate in the cytosol. pyridoxamine 5'-phosphate oxidase (EC 1.4.3.5), encoded by A0A1D8PSU2.
- glyceraldehyde 3-phosphate + L-glutamine + aldehydo-D-ribose 5-phosphate ⇌ H+ + 3 H2O + L-glutamate + phosphate + pyridoxal 5'-phosphate in the cytosol. D-ribose 5-phosphate,D-glyceraldehyde 3-phosphate pyridoxal 5-phosphate-lyase (glutamine-hydrolyzing) (EC 4.3.3.6, 3.5.1.2), encoded by A0A1D8PCS7. added after new annotation (PR #142) | MetaNetX ID curated (PR #220)
- H2O + pyridoxamine 5'-phosphate → phosphate + pyridoxamine in the cytosol. pyridoxamine phosphatase, no gene assigned.
- ATP + pyridoxal → ADP + H+ + pyridoxal 5'-phosphate in the cytosol. pyridoxal kinase, encoded by A0A1D8PPQ5.
- NADP(+) + pyridoxine ⇌ H+ + NADPH + pyridoxal in the cytosol. Pyridoxine:NADP+ 4-oxidoreductase (EC 1.1.1.65), encoded by A0A1D8PTW9. added after new annotation (PR #142)
- ATP + pyridoxine → ADP + H+ + pyridoxine 5'-phosphate in the cytosol. pyridoxine kinase (EC 2.7.1.35), encoded by Q59MC6.
- oxygen + pyridoxine 5'-phosphate → hydrogen peroxide + pyridoxal 5'-phosphate in the cytosol. pyridoxine 5'-phosphate oxidase (EC 1.4.3.5), encoded by A0A1D8PSU2. rxnDirection curated (PR #227)

Genes: A0A1D8PNG9, A0A1D8PSU2, A0A1D8PPQ5, Q59MC6, A0A1D8PCS7, A0A1D8PTW9